Pathway: Sulfur relay system - Klebsiella pneumoniae subsp. pneumoniae KPR0928
KEGG pathway kpq04122
Organism: Klebsiella pneumoniae subsp. pneumoniae KPR0928 (Prokaryotes > Bacteria > Enterobacteria > Klebsiella)
Derived from the reference map by orthology, which does not show that the pathway is active here.
Class: Genetic Information Processing > Folding, sorting and degradation

Ubiquitin and ubiquitin-like proteins (Ubls) are signalling messengers that control many cellular functions, such as cell proliferation, apoptosis, and DNA repair. It is suggested that Ub-protein modification evolved from prokaryotic sulfurtransfer systems. Molybdenum cofactor (Moco) and thiamin are sulfur-containing cofactors whose biosynthesis includes a key sulfur transfer step that uses unique sulfur carrier proteins, MoaD and ThiS. Ubiquitin, MoaD, and ThiS are all structurally related proteins whose C-termini are activated through adenylation by homologous E1-like enzymes. s2T biosynthesis may share similar chemistry with Moco and thiamin synthesis. In Saccharomyces cerevisiae, Urm1 and Uba4 function as part of a ubl protein conjugation system, though they have sequence homology to bacterial sulfur-transfer enzymes and the ability to function in sulfur transfer.

Interactions and regulation (reference wiring, genes placed by orthology)
- Key: -> activation, -| inhibition, => induced expression, =| repressed expression, --- binding, -+- dissociation, ..> indirect effect, -/- lost interaction, ... state change.
- KPR0928_19205 [iscS] -> sseA
- KPR0928_19205 [iscS] -> KPR0928_24360 [tusA]
- KPR0928_24360 [tusA] -> KPR0928_23820 [tusD]
- KPR0928_23820 [tusD] -> KPR0928_23815 [tusC]; KPR0928_09300 [tusE]
- KPR0928_09300 [tusE] -> mnmA (binding/association)
- moaD --- KPR0928_08385 [moeB]
- moaD -> moaE
- KPR0928_10635 [ynjE] is linked to KPR0928_19205 [iscS] (relation type not given)
- KPR0928_19205 [iscS] -> KPR0928_08385 [moeB]
- KPR0928_23810 [tusB] -> KPR0928_23815 [tusC]
- KPR0928_19205 [iscS] -> KPR0928_05505 [thiI]
- KPR0928_05505 [thiI] --- KPR0928_01155 [thiF]
- KPR0928_01150 [thiS] -> KPR0928_01155 [thiF]

Genes
- KPR0928_19205: cysteine desulfurase [K04487; EC 2.8.1.7]
- sseA (KPR0928_19155): 3-mercaptopyruvate sulfurtransferase [K01011; EC 2.8.1.1, 2.8.1.2]
- KPR0928_24360: sulfur transfer protein SirA [K04085; EC 2.8.1.-]
- KPR0928_23810: sulfur transfer complex subunit TusB [K07237]
- KPR0928_23815: sulfur relay protein TusC [K07236]
- KPR0928_23820: sulfur transfer complex subunit TusD [K07235; EC 2.8.1.-]
- KPR0928_09300: sulfur transfer protein TusE [K11179; EC 2.8.1.-]
- mnmA (KPR0928_10225): tRNA 2-thiouridylase [K00566; EC 2.8.1.13]
- moaE (KPR0928_08135): molybdopterin guanine dinucleotide biosynthesis protein MoaE [K03635; EC 2.8.1.12]
- moaA (KPR0928_08115): molybdenum cofactor biosynthesis protein A [K03639; EC 4.1.99.22]
- moaD (KPR0928_08130): molybdopterin synthase small subunit [K03636]
- KPR0928_10635: thiosulfate sulfurtransferase [K21028; EC 2.8.1.11]
- KPR0928_08385: molybdopterin-synthase adenylyltransferase [K21029; EC 2.7.7.80]
- moaC (KPR0928_08125): molybdenum cofactor biosynthesis protein MoaC [K03637; EC 4.6.1.17]
- mogA (KPR0928_03670): molybdenum cofactor biosynthesis protein MogA [K03831; EC 2.7.7.75]
- KPR0928_08120: molybdopterin biosynthesis protein B [K03638; EC 2.7.7.75]
- KPR0928_05505: tRNA s(4)U8 sulfurtransferase [K03151; EC 2.8.1.4]
- KPR0928_01150: thiamine biosynthesis protein ThiS [K03154]
- KPR0928_01155: molybdopterin biosynthesis protein MoeB [K03148; EC 2.7.7.73]
